One subsystem of Path2Models BMID000000140555, a genome-scale metabolic model of Brucella melitensis (strain M5-90): 1 reaction and 2 genes.
The model assigns no subsystems; reactions are grouped by the KEGG pathway of their KEGG reaction, so a group may be only a fragment of its pathway. Arrows are two-way because the pipeline did not curate directions.

- H(+) + glycolate + Cl(-) <-> chloroacetate + H2O in the intracellular. Chloroacetic acid halidohydrolase (EC 3.8.1.10, 3.8.1.2, 3.8.1.3, 3.8.1.9), encoded by BM590_A0510 or BM590_A0580.

Subsystem: Chlorocyclohexane and chlorobenzene degradation